Biosynthesis of unsaturated fatty acids in Saccharomyces cerevisiae S288C
Subsystem of The Consensus Genome-Scale Metabolic Model of Yeast (hongzhonglu/digital_cell_course), a genome-scale metabolic model of Saccharomyces cerevisiae S288C. It holds 25 reactions and 7 genes.

reaction | equation | compartment | EC | gene rule | PMID
r_0849: peroxisomal acyl-CoA thioesterase | H2O + stearoyl-CoA => CoA + H+ + stearate | peroxisome | 3.1.2.2 | TES1 [YJR019C] | 10092594
r_2154: elongase I (3-oxotetradecanoyl-CoA) | lauroyl-CoA + malonyl-CoA + H+ => CO2 + CoA + 3-oxotetradecanoyl-CoA | endoplasmic reticulum membrane | 2.3.1.199 | ELO1 [YJL196C] | 22345606
r_2168: B-hydroxyacyl-CoA dehydratase (trans-tetradec-2-enoyl-CoA) | (S)-3-hydroxytetradecanoyl-CoA <=> H2O + trans-tetradec-2-enoyl-CoA | endoplasmic reticulum membrane | 4.2.1.134 | PHS1 [YJL097W] | 22345606
r_2175: trans-2-enoyl-CoA reductase (n-C14:0CoA) | H+ + NADPH + trans-tetradec-2-enoyl-CoA => myristoyl-CoA + NADP(+) | endoplasmic reticulum membrane | 1.3.1.93 | TSC13 [YDL015C] | 22345606
r_2155: elongase I (3-oxopalmitoyl-CoA) | malonyl-CoA + H+ + myristoyl-CoA => CO2 + CoA + 3-oxopalmitoyl-CoA | endoplasmic reticulum membrane | 2.3.1.199 | ELO1 [YJL196C] | 22345606
r_2169: B-hydroxyacyl-CoA dehydratase (trans-hexadec-2-enoyl-CoA) | (S)-3-hydroxypalmitoyl-CoA <=> H2O + trans-hexadec-2-enoyl-CoA | endoplasmic reticulum membrane | 4.2.1.134 | PHS1 [YJL097W] | 22345606
r_2176: trans-2-enoyl-CoA reductase (n-C16:0CoA) | H+ + NADPH + trans-hexadec-2-enoyl-CoA => palmitoyl-CoA + NADP(+) | endoplasmic reticulum membrane | 1.3.1.93 | TSC13 [YDL015C] | 22345606
r_2156: elongase II (3-oxooctadecanoyl-CoA) | malonyl-CoA + H+ + palmitoyl-CoA => CO2 + CoA + 3-oxooctadecanoyl-CoA | endoplasmic reticulum membrane | 2.3.1.199 | ELO2 [YCR034W] | 22345606
r_2182: palmitoyl-CoA desaturase (n-C16:0CoA -> n-C16:1CoA), ER membrane | H+ + palmitoyl-CoA + oxygen + NADH => 2 H2O + palmitoleoyl-CoA(4-) + NAD | endoplasmic reticulum membrane | 1.14.19.1 | OLE1 [YGL055W] | 22345606
r_2170: B-hydroxyacyl-CoA dehydratase (trans-octadec-2-enoyl-CoA) | 3-hydroxyoctadecanoyl-CoA <=> H2O + trans-octadec-2-enoyl-CoA | endoplasmic reticulum membrane | 4.2.1.134 | PHS1 [YJL097W] | 22345606
r_2177: trans-2-enoyl-CoA reductase (n-C18:0CoA) | H+ + NADPH + trans-octadec-2-enoyl-CoA => stearoyl-CoA + NADP(+) | endoplasmic reticulum membrane | 1.3.1.93 | TSC13 [YDL015C] | 22345606
r_2157: elongase II or III (3-oxoicosanoyl-CoA) | malonyl-CoA + H+ + stearoyl-CoA => CO2 + CoA + 3-oxoicosanoyl-CoA | endoplasmic reticulum membrane | 2.3.1.199 | ELO2 [YCR034W] or ELO3 [YLR372W] | 22345606
r_2183: stearoyl-CoA desaturase (n-C18:0CoA -> n-C18:1CoA), ER membrane | H+ + stearoyl-CoA + oxygen + NADH => 2 H2O + NAD + oleoyl-CoA | endoplasmic reticulum membrane | 1.14.19.1 | OLE1 [YGL055W] | 22345606
r_2171: B-hydroxyacyl-CoA dehydratase (trans-icos-2-enoyl-CoA) | 3-hydroxyicosanoyl-CoA <=> H2O + trans-icos-2-enoyl-CoA | endoplasmic reticulum membrane | 4.2.1.134 | PHS1 [YJL097W] | 22345606
r_2178: trans-2-enoyl-CoA reductase (n-C20:0CoA) | H+ + NADPH + trans-icos-2-enoyl-CoA => icosanoyl-CoA + NADP(+) | endoplasmic reticulum membrane | 1.3.1.93 | TSC13 [YDL015C] | 22345606
r_2158: elongase II or III (3-oxodocosanoyl-CoA) | malonyl-CoA + H+ + icosanoyl-CoA => CO2 + CoA + 3-oxodocosanoyl-CoA | endoplasmic reticulum membrane | 2.3.1.199 | ELO2 [YCR034W] or ELO3 [YLR372W] | 22345606
r_2172: B-hydroxyacyl-CoA dehydratase (trans-docos-2-enoyl-CoA) | 3-hydroxydocosanoyl-CoA <=> H2O + trans-docos-2-enoyl-CoA | endoplasmic reticulum membrane | 4.2.1.134 | PHS1 [YJL097W] | 22345606
r_2179: trans-2-enoyl-CoA reductase (n-C22:0CoA) | H+ + NADPH + trans-docos-2-enoyl-CoA => docosanoyl-CoA + NADP(+) | endoplasmic reticulum membrane | 1.3.1.93 | TSC13 [YDL015C] | 22345606
r_2159: elongase II or III (3-oxotetracosanoyl-CoA) | malonyl-CoA + H+ + docosanoyl-CoA => CO2 + CoA + 3-oxotetracosanoyl-CoA | endoplasmic reticulum membrane | 2.3.1.199 | ELO2 [YCR034W] or ELO3 [YLR372W] | 22345606
r_2173: B-hydroxyacyl-CoA dehydratase (trans-tetracos-2-enoyl-CoA) | 3-hydroxytetracosanoyl-CoA => H2O + trans-tetracos-2-enoyl-CoA | endoplasmic reticulum membrane | 4.2.1.134 | PHS1 [YJL097W] | 22345606
r_2180: trans-2-enoyl-CoA reductase (n-C24:0CoA) | H+ + NADPH + trans-tetracos-2-enoyl-CoA => tetracosanoyl-CoA + NADP(+) | endoplasmic reticulum membrane | 1.3.1.93 | TSC13 [YDL015C] | 22345606
r_2160: elongase III (3-oxohexacosanoyl-CoA) | malonyl-CoA + H+ + tetracosanoyl-CoA => CO2 + CoA + 3-oxohexacosanoyl-CoA | endoplasmic reticulum membrane | 2.3.1.199 | ELO3 [YLR372W] | 22345606
r_2174: B-hydroxyacyl-CoA dehydratase (trans-hexacos-2-enoyl-CoA) | (S)-3-hydroxyhexacosanoyl-CoA <=> H2O + trans-hexacos-2-enoyl-CoA | endoplasmic reticulum membrane | 4.2.1.134 | PHS1 [YJL097W] | 22345606
r_2181: trans-2-enoyl-CoA reductase (n-C26:0CoA) | H+ + NADPH + trans-hexacos-2-enoyl-CoA => NADP(+) + hexacosanoyl-CoA | endoplasmic reticulum membrane | 1.3.1.93 | TSC13 [YDL015C] | 22345606
r_4583: palmitoyl-CoA hydrolase | H2O + trans-2,cis-9-octadecadienoyl-CoA => CoA + H+ + (9Z,12Z)-octadecadienoate | cytoplasm | 3.1.2.-, 3.1.2.2 | - | -

Genes: TES1, ELO1, ELO2, ELO3, PHS1, TSC13, OLE1